# Cardiolipin Biosynthesis CL(18:1(11Z)/18:1(11Z)/18:1(9Z)/18:1(11Z)) (SMP0028549, PW029426)

Organism: Homo sapiens
Category: Metabolite Pathway / Metabolic

## Description
Cardiolipin (CL) is an important component of the inner mitochondrial membrane where it constitutes about 20% of the total lipid composition. It is essential for the optimal function of numerous enzymes that are involved in mitochondrial energy metabolism. (Wikipedia) Cardiolipin biosynthesis occurs mainly in the mitochondria, but there also exists an alternative synthesis route for CDP-diacylglycerol that takes place in the endoplasmic reticulum. This second route may supplement this pathway. All membrane-localized enzymes are coloured dark green in the image. First, dihydroxyacetone phosphate (or glycerone phosphate) from glycolysis is used by the cytosolic enzyme glycerol-3-phosphate dehydrogenase [NAD(+)] to synthesize sn-glycerol 3-phosphate. Second, the mitochondrial outer membrane enzyme glycerol-3-phosphate acyltransferase esterifies an acyl-group to the sn-1 position of sn-glycerol 3-phosphate to form 1-acyl-sn-glycerol 3-phosphate (lysophosphatidic acid or LPA). Third, the enzyme 1-acyl-sn-glycerol-3-phosphate acyltransferase converts LPA into phosphatidic acid (PA or 1,2-diacyl-sn-glycerol 3-phosphate) by esterifying an acyl-group to the sn-2 position of the glycerol backbone. PA is then transferred to the inner mitochondrial membrane to continue cardiolipin synthesis. Fourth, magnesium-dependent phosphatidate cytidylyltransferase catalyzes the conversion of PA into CDP-diacylglycerol. Fifth, CDP-diacylglycerol--glycerol-3-phosphate 3-phosphatidyltransferase synthesizes phosphatidylglycerophosphate (PGP). Sixth, phosphatidylglycerophosphatase and protein-tyrosine phosphatase dephosphorylates PGP to form phosphatidylglycerol (PG). Last, cardiolipin synthase catalyzes the synthesis of cardiolipin by transferring a phosphatidyl group from a second CDP-diacylglycerol to PG. It requires a divalent metal cation cofactor.

## Reactions
1. NADH + Dihydroxyacetone phosphate + Hydrogen Ion => NAD + Glycerol 3-phosphate; enzyme: Glycerol-3-phosphate dehydrogenase [NAD(+)], cytoplasmic (GPD1)
2. Glycerol 3-phosphate + cis-Vaccenoyl-CoA => Coenzyme A + LPA(18:1(11Z)/0:0); enzyme: Glycerol-3-phosphate acyltransferase 1, mitochondrial (GPAM)
3. LPA(18:1(11Z)/0:0) + cis-Vaccenoyl-CoA => Coenzyme A + PA(18:1(11Z)/18:1(11Z)); enzyme: 1-acyl-sn-glycerol-3-phosphate acyltransferase epsilon (AGPAT5)
4. Cytidine triphosphate + PA(18:1(11Z)/18:1(11Z)) => Pyrophosphate + CDP-DG(18:1(11Z)/18:1(11Z)); enzyme: Phosphatidate cytidylyltransferase 2 (CDS2); EC 2.7.7.41
5. CDP-DG(18:1(11Z)/18:1(11Z)) + Glycerol 3-phosphate => Cytidine monophosphate + PGP(18:1(11Z)/18:1(11Z)); enzyme: CDP-diacylglycerol--glycerol-3-phosphate 3-phosphatidyltransferase, mitochondrial (PGS1); EC 2.7.8.5
6. Water + PGP(18:1(11Z)/18:1(11Z)) => Phosphate + PG(18:1(11Z)/18:1(11Z)); enzyme: Phosphatidylglycerophosphatase and protein-tyrosine phosphatase 1 (PTPMT1)
7. CDP-DG(18:1(9Z)/18:1(11Z)) + PG(18:1(11Z)/18:1(11Z)) => Cytidine monophosphate + CL(18:1(11Z)/18:1(11Z)/18:1(9Z)/18:1(11Z)); enzyme: Cardiolipin synthase (CRLS1)

## Linked pathways
Glycolysis via Dihydroxyacetone phosphate

## Proteins
Phosphatidate cytidylyltransferase 2 (CDS2, O95674); Cardiolipin synthase (CRLS1, Q9UJA2); CDP-diacylglycerol--glycerol-3-phosphate 3-phosphatidyltransferase, mitochondrial (PGS1, Q32NB8); Glycerol-3-phosphate acyltransferase 1, mitochondrial (GPAM, Q9HCL2); Glycerol-3-phosphate dehydrogenase [NAD(+)], cytoplasmic (GPD1, P21695); Phosphatidylglycerophosphatase and protein-tyrosine phosphatase 1 (PTPMT1, Q8WUK0); 1-acyl-sn-glycerol-3-phosphate acyltransferase epsilon (AGPAT5, Q9NUQ2)

## Metabolites
CDP-DG(18:1(11Z)/18:1(11Z)); CDP-DG(18:1(9Z)/18:1(11Z)); CL(18:1(11Z)/18:1(11Z)/18:1(9Z)/18:1(11Z)); Coenzyme A; Cytidine monophosphate; Cytidine triphosphate; Dihydroxyacetone phosphate; Glycerol 3-phosphate; Hydrogen Ion; LPA(18:1(11Z)/0:0); NAD; NADH; PA(18:1(11Z)/18:1(11Z)); PG(18:1(11Z)/18:1(11Z)); PGP(18:1(11Z)/18:1(11Z)); Phosphate; Pyrophosphate; Water; cis-Vaccenoyl-CoA

## References
PMID 16678169, PMID 21173190, PMID 22409430, PMID 18238778, PMID 16460752, PMID 24549054, PMID 7772607, PMID 14702039, PMID 17974005